L-isoleucine biosynthesis V in Isoalcanivorax pacificus
Subsystem of Alcanivorax-pacificus (paromita98/RECONSTRUCTION-OF-GENOME-SCALE-METABOLIC-MODEL), a genome-scale metabolic model of Isoalcanivorax pacificus. It holds 7 reactions and 2 genes.

1. Acetate:CoA ligase (AMP-forming) (rxn00175_c0), EC 6.2.1.1
   ATP + CoA + Acetate → PPi + H+ + AMP + Acetyl-CoA  (cytosol)
   Genes: NZ_CP004387_1_3467316_3469235 or NZ_CP004387_1_3580143_3582077

2. ATP:acetate adenylyltransferase (rxn00226_c0), EC 6.2.1.1
   ATP + Acetate → PPi + Acetyl adenylate  (cytosol)
   Genes: NZ_CP004387_1_3467316_3469235 or NZ_CP004387_1_3580143_3582077

3. acetyl adenylate:CoA acetyltransferase (rxn00176_c0), EC 6.2.1.1
   CoA + Acetyl adenylate → H+ + AMP + Acetyl-CoA  (cytosol)
   Genes: NZ_CP004387_1_3467316_3469235 or NZ_CP004387_1_3580143_3582077

4. L-Leucine:2-oxoglutarate aminotransferase (rxn00806_c0), EC 2.6.1.42
   2-Oxoglutarate + L-Leucine ⇌ L-Glutamate + 4MOP  (cytosol)

5. L-Valine:2-oxoglutarate aminotransferase (rxn00903_c0), EC 2.6.1.42
   2-Oxoglutarate + L-Valine ⇌ L-Glutamate + 3-Methyl-2-oxobutanoate  (cytosol)

6. L-Isoleucine:2-oxoglutarate aminotransferase (rxn01575_c0), EC 2.6.1.42
   2-Oxoglutarate + L-Isoleucine ⇌ L-Glutamate + 3MOP  (cytosol)

7. 2-oxobutanoate:ferredoxin 2-oxidoreductase (CoA-propionylating) (rxn05940_c0), EC 1.2.7.1, 1.2.7.2
   CoA + 2-Oxobutyrate + 2 Oxidizedferredoxin → H+ + CO2 + Propionyl-CoA + 2 Reducedferredoxin  (cytosol)

Genes: NZ_CP004387_1_3467316_3469235, NZ_CP004387_1_3580143_3582077